One subsystem of reduced_model_ZeLa_P2_Bio145 (LewisLabUCSD/iCHO3K), a genome-scale metabolic model of an organism or community that the file does not name: 3 reactions and 2 genes.

reaction | equation | compartment | EC | gene rule | PMID
adenine phosphoribosyltransferase | adenine + 5-phospho-alpha-d-ribose 1-diphosphate -> amp c10h12n5o7p + diphosphate | cytosol | 2.4.2.7, 2.4.2.8 | Aprt | -
guanine phosphoribosyltransferase | 5-phospho-alpha-d-ribose 1-diphosphate + guanine -> diphosphate + gmp c10h12n5o8p | cytosol | 2.4.2.22, 2.4.2.7, 2.4.2.8 | Hprt1 | -
hypoxanthine phosphoribosyltransferase (Hypoxanthine) | 5-phospho-alpha-d-ribose 1-diphosphate + hypoxanthine -> diphosphate + imp c10h11n4o8p | cytosol | 2.4.2.8 | Hprt1 | -

Subsystem: NUCLEOTIDE SALVAGE PATHWAY